Cardiolipin Biosynthesis CL(8:0/13:0/17:0/a-21:0) (SMP0668930)

Organism: Rattus norvegicus
Category: Metabolite Pathway / Metabolic
Propagated by homology from SMP0227634

Summary
Cardiolipin (CL) is an important component of the inner mitochondrial membrane where it constitutes about 20% of the total lipid composition. It is essential for the optimal function of numerous enzymes that are involved in mitochondrial energy metabolism (Wikipedia). Cardiolipin biosynthesis occurs mainly in the mitochondria, but there also exists an alternative synthesis route for CDP-diacylglycerol that takes place in the endoplasmic reticulum. This second route may supplement this pathway. All membrane-localized enzymes are coloured dark green in the image. First, dihydroxyacetone phosphate (or glycerone phosphate) from glycolysis is used by the cytosolic enzyme glycerol-3-phosphate dehydrogenase [NAD(+)] to synthesize sn-glycerol 3-phosphate. Second, the mitochondrial outer membrane enzyme glycerol-3-phosphate acyltransferase esterifies an acyl-group to the sn-1 position of sn-glycerol 3-phosphate to form 1-acyl-sn-glycerol 3-phosphate (lysophosphatidic acid or LPA). Third, the enzyme 1-acyl-sn-glycerol-3-phosphate acyltransferase converts LPA into phosphatidic acid (PA or 1,2-diacyl-sn-glycerol 3-phosphate) by esterifying an acyl-group to the sn-2 position of the glycerol backbone. PA is then transferred to the inner mitochondrial membrane to continue cardiolipin synthesis. Fourth, magnesium-dependent phosphatidate cytidylyltransferase catalyzes the conversion of PA into CDP-diacylglycerol. Fifth, CDP-diacylglycerol--glycerol-3-phosphate 3-phosphatidyltransferase synthesizes phosphatidylglycerophosphate (PGP). Sixth, phosphatidylglycerophosphatase and protein-tyrosine phosphatase dephosphorylates PGP to form phosphatidylglycerol (PG). Last, cardiolipin synthase catalyzes the synthesis of cardiolipin by transferring a phosphatidyl group from a second CDP-diacylglycerol to PG. It requires a divalent metal cation cofactor.

References
PMID 15057822, PMID 22673903, PMID 15489334, PMID 15632090